Model Exported from COBRA Toolbox (emilpaulitz/PCM): MetaCyc:starch biosynthesis
Organism: Arabidopsis thaliana
18 reactions and 10 genes.

- Adenosine 5-triphosphate + H+, proton + Glucose 1-phosphate + 0.248996 prot_F4I8U2 + 0.268301 prot_P55230 → Diphosphate, Pyrophosphate + ADP-Glucose in the chloroplast. G1P adenylyltransferase (EC 2.7.7.27), encoded by APS2 [At1g05610] and APL2 [At1g27680].
- Adenosine 5-triphosphate + H+, proton + Glucose 1-phosphate + 0.248996 prot_F4I8U2 + 0.271732 prot_Q9SIK1 → Diphosphate, Pyrophosphate + ADP-Glucose in the chloroplast. G1P adenylyltransferase (EC 2.7.7.27), encoded by APS2 [At1g05610] and APL4 [At2g21590].
- Adenosine 5-triphosphate + H+, proton + Glucose 1-phosphate + 0.248996 prot_F4I8U2 + 0.27091 prot_P55231 → Diphosphate, Pyrophosphate + ADP-Glucose in the chloroplast. G1P adenylyltransferase (EC 2.7.7.27), encoded by APS2 [At1g05610] and APL3 [At4g39210].
- Adenosine 5-triphosphate + H+, proton + Glucose 1-phosphate + 0.248996 prot_F4I8U2 + 0.269253 prot_P55229 → Diphosphate, Pyrophosphate + ADP-Glucose in the chloroplast. G1P adenylyltransferase (EC 2.7.7.27), encoded by APS2 [At1g05610] and APL1 [At5g19220].
- Adenosine 5-triphosphate + H+, proton + Glucose 1-phosphate + 0.264477 prot_P55228 + 0.268301 prot_P55230 → Diphosphate, Pyrophosphate + ADP-Glucose in the chloroplast. G1P adenylyltransferase (EC 2.7.7.27), encoded by APL2 [At1g27680] and ADG1 [At5g48300].
- Adenosine 5-triphosphate + H+, proton + Glucose 1-phosphate + 0.264477 prot_P55228 + 0.271732 prot_Q9SIK1 → Diphosphate, Pyrophosphate + ADP-Glucose in the chloroplast. G1P adenylyltransferase (EC 2.7.7.27), encoded by APL4 [At2g21590] and ADG1 [At5g48300].
- Adenosine 5-triphosphate + H+, proton + Glucose 1-phosphate + 0.264477 prot_P55228 + 0.27091 prot_P55231 → Diphosphate, Pyrophosphate + ADP-Glucose in the chloroplast. G1P adenylyltransferase (EC 2.7.7.27), encoded by APL3 [At4g39210] and ADG1 [At5g48300].
- Adenosine 5-triphosphate + H+, proton + Glucose 1-phosphate + 0.264477 prot_P55228 + 0.269253 prot_P55229 → Diphosphate, Pyrophosphate + ADP-Glucose in the chloroplast. G1P adenylyltransferase (EC 2.7.7.27), encoded by APL1 [At5g19220] and ADG1 [At5g48300].
- beta-D-glucose 6-phosphate + 0.0440892 prot_O49299 → Glucose 1-phosphate in the chloroplast. Phosphoglucomutase (EC 5.4.2.2), encoded by PGM3 [At1g23190].
- Glucose 1-phosphate + 0.129981 prot_O49299 → beta-D-glucose 6-phosphate in the chloroplast. Phosphoglucomutase (reversible) (EC 5.4.2.2), encoded by PGM3 [At1g23190].
- beta-D-glucose 6-phosphate + 0.0443063 prot_Q9SGC1 → Glucose 1-phosphate in the chloroplast. Phosphoglucomutase (EC 5.4.2.2), encoded by PGM2 [At1g70730].
- Glucose 1-phosphate + 0.130621 prot_Q9SGC1 → beta-D-glucose 6-phosphate in the chloroplast. Phosphoglucomutase (reversible) (EC 5.4.2.2), encoded by PGM2 [At1g70730].
- beta-D-glucose 6-phosphate + 0.0474518 prot_Q9SCY0 → Glucose 1-phosphate in the chloroplast. Phosphoglucomutase (EC 5.4.2.2), encoded by PGM [At5g51820].
- Glucose 1-phosphate + 0.139895 prot_Q9SCY0 → beta-D-glucose 6-phosphate in the chloroplast. Phosphoglucomutase (reversible) (EC 5.4.2.2), encoded by PGM [At5g51820].
- 2 H+, proton + Glucose 1-phosphate + 0.139895 prot_Q9SCY0 → D-Glucose 6-phosphate in the chloroplast. alpha-D-glucose 1,6-phosphomutase (EC 5.4.2.2), encoded by PGM [At5g51820].
- D-Glucose 6-phosphate + 0.0474518 prot_Q9SCY0 → 2 H+, proton + Glucose 1-phosphate in the chloroplast. alpha-D-glucose 1,6-phosphomutase (reversible) (EC 5.4.2.2), encoded by PGM [At5g51820].
- alpha-D-Glucose 6-phosphate + 0.00559293 prot_Q8H103 → D-Fructose 6-phosphate in the chloroplast. alpha-D-Glucose 6-phosphate ketol-isomerase (EC 5.3.1.9), encoded by PGI1 [At4g24620].
- D-Fructose 6-phosphate + 0.028653 prot_Q8H103 → alpha-D-Glucose 6-phosphate in the chloroplast. alpha-D-Glucose 6-phosphate ketol-isomerase (reversible) (EC 5.3.1.9), encoded by PGI1 [At4g24620].